A KEGG organism pathway
Organism: Acetobacter pasteurianus IFO 3283-22 (Prokaryotes > Bacteria > Alphaproteobacteria > Acetobacter)
Projected from a reference pathway through KEGG orthologs, so not all of it need apply to this organism.

Reaction sequence 1:
Step 1: Pyruvate + Thiamin diphosphate => 2-(alpha-Hydroxyethyl)thiamine diphosphate. Pyruvate + Thiamin diphosphate <=> 2-(alpha-Hydroxyethyl)thiamine diphosphate + CO2 (R00014, EC 1.2.4.1). Catalysed by pyruvate dehydrogenase E1 component subunit alpha: APA22_12180; pyruvate dehydrogenase E1 component subunit beta: APA22_12170.
Step 2: 2-(alpha-Hydroxyethyl)thiamine diphosphate + Enzyme N6-(lipoyl)lysine <=> [Dihydrolipoyllysine-residue acetyltransferase] S-acetyldihydrolipoyllysine + Thiamin diphosphate (R03270, EC 1.2.4.1). Catalysed by pyruvate dehydrogenase E1 component subunit alpha: APA22_12180; pyruvate dehydrogenase E1 component subunit beta: APA22_12170.
Step 3: [Dihydrolipoyllysine-residue acetyltransferase] S-acetyldihydrolipoyllysine <=> Acetyl-CoA + Enzyme N6-(dihydrolipoyl)lysine. Acetyl-CoA + Enzyme N6-(dihydrolipoyl)lysine <=> CoA + [Dihydrolipoyllysine-residue acetyltransferase] S-acetyldihydrolipoyllysine (R02569, EC 2.3.1.12). Catalysed by pyruvate dehydrogenase E2 component (dihydrolipoyllysine-residue acetyltransferase): APA22_12160, APA22_05960.
* Alternative to steps 1-3: Pyruvate => Acetyl-CoA. Pyruvate + CoA + NAD+ <=> Acetyl-CoA + CO2 + NADH + H+ (R00209, EC 1.2.1.104). Catalysed by pyruvate dehydrogenase E1 component subunit alpha: APA22_12180; pyruvate dehydrogenase E1 component subunit beta: APA22_12170; dihydrolipoyl dehydrogenase: APA22_12150, APA22_07680; pyruvate dehydrogenase E2 component (dihydrolipoyllysine-residue acetyltransferase): APA22_12160, APA22_05960. Alternatively: 2 Reduced ferredoxin + Acetyl-CoA + CO2 + 2 H+ <=> 2 Oxidized ferredoxin + Pyruvate + CoA (R01196, EC 1.2.7.1). Catalysed by pyruvate-ferredoxin/flavodoxin oxidoreductase: APA22_14730. Alternatively: Pyruvate + CoA + Oxidized flavodoxin <=> Acetyl-CoA + CO2 + Reduced flavodoxin (R10866, EC 1.2.8.1). Catalysed by pyruvate-ferredoxin/flavodoxin oxidoreductase: APA22_14730.
Step 4: Enzyme N6-(dihydrolipoyl)lysine <=> Enzyme N6-(lipoyl)lysine. Enzyme N6-(dihydrolipoyl)lysine + NAD+ <=> Enzyme N6-(lipoyl)lysine + NADH + H+ (R07618, EC 1.8.1.4). Catalysed by dihydrolipoyl dehydrogenase: APA22_12150, APA22_07680.

Reaction sequence 2:
Step 1: Acetyl-CoA <=> Acetyl phosphate. Acetyl-CoA + Orthophosphate <=> CoA + Acetyl phosphate (R00230, EC 2.3.1.8). Catalysed by phosphate acetyltransferase: APA22_14710.
Step 2: Acetyl phosphate <=> Acetate. ATP + Acetate <=> ADP + Acetyl phosphate (R00315, EC 2.7.2.1). Catalysed by acetate kinase: APA22_14700.

Reaction sequence 3:
Step 1: (S)-Malate <=> Pyruvate + CO2. (S)-Malate + NADP+ <=> Pyruvate + CO2 + NADPH + H+ (R00216, EC 1.1.1.40). Catalysed by malate dehydrogenase (oxaloacetate-decarboxylating)(NADP+): APA22_01110.
Step 2: Pyruvate <=> Phosphoenolpyruvate. ATP + Pyruvate + Orthophosphate <=> AMP + Phosphoenolpyruvate + Diphosphate (R00206, EC 2.7.9.1). Catalysed by pyruvate, orthophosphate dikinase: APA22_19100.

Further reactions:
* Phosphoenolpyruvate => Oxaloacetate. Orthophosphate + Oxaloacetate <=> H2O + Phosphoenolpyruvate + CO2 (R00345, EC 4.1.1.31). Catalysed by phosphoenolpyruvate carboxylase: APA22_16650.
* Phosphoenolpyruvate => Pyruvate. ATP + Pyruvate <=> ADP + Phosphoenolpyruvate (R00200, EC 2.7.1.40). Catalysed by pyruvate kinase: APA22_06160.
* Acetate <=> Acetyl adenylate. ATP + Acetate <=> Diphosphate + Acetyl adenylate (R00316, EC 6.2.1.1). Catalysed by acetyl-CoA synthetase: APA22_03620, APA22_07080.
* Acetyl adenylate <=> Acetyl-CoA. Acetyl adenylate + CoA <=> AMP + Acetyl-CoA (R00236, EC 6.2.1.1). Catalysed by acetyl-CoA synthetase: APA22_03620, APA22_07080.
* Pyruvate => Acetate. Pyruvate + Ubiquinone + H2O <=> Acetate + Ubiquinol + CO2 (R03145, EC 1.2.5.1). Catalysed by pyruvate dehydrogenase (quinone): APA22_20860.
* Acetate <=> Acetyl-CoA. Succinyl-CoA + Acetate <=> Acetyl-CoA + Succinate (R10343, EC 2.8.3.18). Catalysed by succinyl-CoA:acetate CoA-transferase: APA22_10710.
* Acetyl-CoA => Malonyl-CoA. ATP + Acetyl-CoA + HCO3- <=> ADP + Orthophosphate + Malonyl-CoA (R00742, EC 6.4.1.2). Catalysed by acetyl-CoA carboxylase, biotin carboxylase subunit: APA22_25210, APA22_20730; acetyl-CoA carboxylase carboxyl transferase subunit alpha: APA22_07900; acetyl-CoA carboxylase carboxyl transferase subunit beta: APA22_26080; acetyl-CoA carboxylase biotin carboxyl carrier protein: APA22_25200, APA22_20720, APA22_20740.
* Acetyl-CoA <=> Acetate. Acetyl-CoA + Propanoate <=> Acetate + Propanoyl-CoA (R00928, EC 2.8.3.1). Catalysed by propionate CoA-transferase: APA22_05650.
* Acetyl-CoA => alpha-Isopropylmalate. alpha-Isopropylmalate + CoA <=> Acetyl-CoA + 3-Methyl-2-oxobutanoic acid + H2O (R01213, EC 2.3.3.13). Catalysed by 2-isopropylmalate synthase: APA22_00770.
* Pyruvate <=> (R)-Lactate. (R)-Lactate + Quinone <=> Pyruvate + Hydroquinone (R11591, EC 1.1.5.12). Catalysed by D-lactate dehydrogenase (quinone): APA22_20440.
* (R)-Lactate => Pyruvate. (R)-Lactate + 2 Ferricytochrome c <=> Pyruvate + 2 Ferrocytochrome c + 2 H+ (R00197, EC 1.1.2.4). Catalysed by D-lactate dehydrogenase (cytochrome): APA22_21930.
* (R)-Lactate <=> Pyruvate. (R)-Lactate + NAD+ <=> Pyruvate + NADH + H+ (R00704, EC 1.1.1.28). Catalysed by D-lactate dehydrogenase (quinone): APA22_20440.
* Phosphoenolpyruvate => Pyruvate. Nucleoside triphosphate + Pyruvate <=> NDP + Phosphoenolpyruvate (R02320, EC 2.7.1.40). Catalysed by pyruvate kinase: APA22_06160.
* (S)-Malate <=> Fumarate. (S)-Malate <=> Fumarate + H2O (R01082, EC 4.2.1.2). Catalysed by fumarate hydratase, class I: APA22_24940; fumarate hydratase, class II: APA22_14580.
* (S)-Malate <=> Oxaloacetate. (S)-Malate + FAD <=> Oxaloacetate + FADH2 (R01257, EC 1.1.5.4). Catalysed by malate dehydrogenase (quinone): APA22_11550.
* Ethanol <=> Acetaldehyde. Ethanol + NADP+ <=> Acetaldehyde + NADPH + H+ (R00746, EC 1.1.1.2). Catalysed by alcohol dehydrogenase (NADP+): APA22_15620.
* Acetaldehyde <=> Acetate. Acetaldehyde + NAD+ + H2O <=> Acetate + NADH + H+ (R00710, EC 1.2.1.3). Catalysed by aldehyde dehydrogenase (NAD+): APA22_20430.
* Ethanol <=> Acetaldehyde. Ethanol + NAD+ <=> Acetaldehyde + NADH + H+ (R00754, EC 1.1.1.1). Catalysed by S-(hydroxymethyl)glutathione dehydrogenase / alcohol dehydrogenase: APA22_12700; alcohol dehydrogenase, propanol-preferring: APA22_00250, APA22_08590.
* (R)-S-Lactoylglutathione => (R)-Lactate. (R)-S-Lactoylglutathione + H2O <=> Glutathione + (R)-Lactate (R01736, EC 3.1.2.6). Catalysed by hydroxyacylglutathione hydrolase: APA22_07740, APA22_24160.
* Methylglyoxal => Pyruvate. Methylglyoxal + NAD+ + H2O <=> Pyruvate + NADH + H+ (R00203, EC 1.2.1.22). Catalysed by lactaldehyde dehydrogenase / glycolaldehyde dehydrogenase: APA22_04640.
* (S)-Lactaldehyde => (S)-Lactate. (S)-Lactaldehyde + NAD+ + H2O <=> (S)-Lactate + NADH + H+ (R01446, EC 1.2.1.22). Catalysed by lactaldehyde dehydrogenase / glycolaldehyde dehydrogenase: APA22_04640.
* (R)-S-Lactoylglutathione <=> Methylglyoxal. (R)-S-Lactoylglutathione <=> Glutathione + Methylglyoxal (R02530, EC 4.4.1.5). Catalysed by lactoylglutathione lyase: APA22_06620, APA22_24670.
* Ethanol <=> Acetaldehyde. Ethanol + 2 Ferricytochrome c <=> 2 Ferrocytochrome c + Acetaldehyde + 2 H+ (R05198, EC 1.1.2.8). Catalysed by alcohol dehydrogenase (cytochrome c): APA22_22100.
* Ethanol => Acetaldehyde. Ethanol + Ubiquinone <=> Acetaldehyde + Ubiquinol (R09479, EC 1.1.5.5). Catalysed by alcohol dehydrogenase (quinone), dehydrogenase subunit: APA22_00870; alcohol dehydrogenase (quinone), cytochrome c subunit: APA22_00860.

Compounds on the reference map, across all species:
Pyruvate; Acetyl-CoA; Acetate; Oxaloacetate; Succinate; Formate; Thiamin diphosphate; Phosphoenolpyruvate; Malonyl-CoA; Acetaldehyde; Fumarate; (S)-Malate; (S)-Lactate; Acetyl phosphate; (R)-Lactate; Acetoacetyl-CoA; (S)-Lactaldehyde; Ethanol; Methylglyoxal; (R)-Lactaldehyde; (R)-2-Hydroxybutane-1,2,4-tricarboxylate; (R)-2-Ethylmalate; alpha-Isopropylmalate; Acetylenedicarboxylate; (R)-S-Lactoylglutathione; 2-Hydroxyethylenedicarboxylate; 2-(alpha-Hydroxyethyl)thiamine diphosphate; Acetyl adenylate; 2-Propylmalate; Enzyme N6-(lipoyl)lysine; Enzyme N6-(dihydrolipoyl)lysine; [Dihydrolipoyllysine-residue acetyltransferase] S-acetyldihydrolipoyllysine

Name of this pathway: Pyruvate metabolism - Acetobacter pasteurianus IFO 3283-22
KEGG pathway apq00620
Class: Metabolism > Carbohydrate metabolism

Modules complete in this genome:
* Phosphate acetyltransferase-acetate kinase pathway, acetyl-CoA => acetate (M00579)
* Pyruvate oxidation, pyruvate => acetyl-CoA (M00307)
* CAM (Crassulacean acid metabolism), light (M00169)

Related pathways:
* Glycolysis / Gluconeogenesis; Citrate cycle (TCA cycle); Fatty acid biosynthesis; Alanine, aspartate and glutamate metabolism; Glycine, serine and threonine metabolism; Valine, leucine and isoleucine biosynthesis; Lysine biosynthesis; Glyoxylate and dicarboxylate metabolism; Propanoate metabolism; Butanoate metabolism; Nicotinate and nicotinamide metabolism
